Steroid hormone biosynthesis in Bradyrhizobium japonicum USDA 6
Subsystem of Path2Models BMID000000141451, a genome-scale metabolic model of Bradyrhizobium japonicum USDA 6. It holds 1 reaction and 1 gene.
The model assigns no subsystems; reactions are grouped by the KEGG pathway of their KEGG reaction, so a group may be only a fragment of its pathway. Arrows are two-way because the pipeline did not curate directions.

1. Pregnanediol:NAD+ oxidoreductase (MNXR5923_i), EC 1.1.1.53
   H(+) + NADH(2-) + 3beta-hydroxy-5beta-pregnan-20-one <=> Pregnanediol + NAD(+)  (intracellular)
   Genes: BJ6T_00290
   KEGG R04847